One subsystem of AGORA2 Bacteroidales nov ERR2221200, a genome-scale metabolic model of Bacteroidales nov ERR2221200, version 2.01: 13 reactions and 21 genes.

reaction | equation | compartment | EC | gene rule | PMID
N-Acetylneuraminate lyase | N-acetylneuraminate -> N-acetyl-D-mannosamine + Pyruvate | cytosol | 4.1.3.3 | ERR2221200.contigs.RAST.CDS.2583 or ERR2221200.contigs.RAST.CDS.1781 | -
N-Acetylglucosamine 2-Epimerase | N-acetyl-D-glucosamine <-> N-acetyl-D-mannosamine | cytosol | 5.1.3.8 | ERR2221200.contigs.RAST.CDS.2582 | -
UDP-N-acetyl-D-glucosamine 2-epimerase (Hydrolysis) | H2O + UDP-N-acetyl-alpha-D-glucosamine(2-) <-> N-acetyl-D-mannosamine + H+ + UDP | cytosol | 3.2.1.183, 5.1.3.14, 5.1.3.7 | ERR2221200.contigs.RAST.CDS.2412 | -
N-Acetylglucosamine-6-Phosphate Deacetylase | N-acetyl-D-glucosamine 6-phosphate(2-) + H2O -> Acetate + D-Glucosamine 6-phosphate | cytosol | 3.5.1.25 | ERR2221200.contigs.RAST.CDS.516 | -
Glucosamine-6-Phosphate Deaminase | D-Glucosamine 6-phosphate + H2O -> D-Fructose 6-phosphate + Ammonium | cytosol | 3.5.99.6 | ERR2221200.contigs.RAST.CDS.1149 or ERR2221200.contigs.RAST.CDS.1148 | -
Glutamine-Fructose-6-Phosphate Transaminase | D-Fructose 6-phosphate + L-glutamine -> D-Glucosamine 6-phosphate + L-glutamate | cytosol | 2.6.1.16 | ERR2221200.contigs.RAST.CDS.2527 | -
Hexosaminidase | N,N-diacetylchitobiose + H2O <-> 2 N-acetyl-D-glucosamine | cytosol | 3.2.1.52 | ERR2221200.contigs.RAST.CDS.2807 or ERR2221200.contigs.RAST.CDS.1349 or ERR2221200.contigs.RAST.CDS.2258 or ERR2221200.contigs.RAST.CDS.1147 or ERR2221200.contigs.RAST.CDS.2854 or ERR2221200.contigs.RAST.CDS.758 | -
CMP Sialic Acid Synthase | N-acetylneuraminate + CTP -> CMP-N-acetyl-beta-neuraminate(2-) + Diphosphate | cytosol | 2.7.7.43 | ERR2221200.contigs.RAST.CDS.1842 | -
UDP-N-Acetylglucosamine Diphosphorylase | N-Acetyl-D-glucosamine 1-phosphate + H+ + UTP -> Diphosphate + UDP-N-acetyl-alpha-D-glucosamine(2-) | cytosol | 2.7.7.23 | - | -
UDP-N-acetylglucosamine 2-epimerase | UDP-N-acetyl-alpha-D-glucosamine(2-) <-> UDP-N-acetyl-D-mannosamine | cytosol | 5.1.3.14 | ERR2221200.contigs.RAST.CDS.2412 | -
UDP-N-Acetylglucosamine 4-Epimerase | UDP-N-acetyl-alpha-D-glucosamine(2-) <-> UDP-N-acetyl-D-galactosamine(2-) | cytosol | 5.1.3.7 | ERR2221200.contigs.RAST.CDS.1969 or ERR2221200.contigs.RAST.CDS.2117 or ERR2221200.contigs.RAST.CDS.1664 | -
UDP-N-acetylglucosamine acyltransferase | (R)-3-Hydroxytetradecanoyl-[acyl-carrier protein] + UDP-N-acetyl-alpha-D-glucosamine(2-) <-> acyl carrier protein + UDP-3-O-(3-hydroxytetradecanoyl)-N-acetylglucosamine | cytosol | 2.3.1.129 | ERR2221200.contigs.RAST.CDS.1115 or ERR2221200.contigs.RAST.CDS.1046 | -
UDP-N-acetylglucosamine 1-carboxyvinyltransferase (EC 2.5.1.7) | Phosphoenolpyruvate + UDP-N-acetyl-alpha-D-glucosamine(2-) <-> phosphate + UDP-N-acetyl-3-O-(1-carboxyvinyl)-D-glucosamine | cytosol | 2.5.1.7 | ERR2221200.contigs.RAST.CDS.1931 | -

Genes: ERR2221200.contigs.RAST.CDS.2582, ERR2221200.contigs.RAST.CDS.2583, ERR2221200.contigs.RAST.CDS.1781, ERR2221200.contigs.RAST.CDS.516, ERR2221200.contigs.RAST.CDS.2807, ERR2221200.contigs.RAST.CDS.1349, ERR2221200.contigs.RAST.CDS.2258, ERR2221200.contigs.RAST.CDS.1147, ERR2221200.contigs.RAST.CDS.2854, ERR2221200.contigs.RAST.CDS.758, ERR2221200.contigs.RAST.CDS.1842, ERR2221200.contigs.RAST.CDS.1149, ERR2221200.contigs.RAST.CDS.1148, ERR2221200.contigs.RAST.CDS.2527, ERR2221200.contigs.RAST.CDS.2412, ERR2221200.contigs.RAST.CDS.1969, ERR2221200.contigs.RAST.CDS.2117, ERR2221200.contigs.RAST.CDS.1664, ERR2221200.contigs.RAST.CDS.1115, ERR2221200.contigs.RAST.CDS.1046, ERR2221200.contigs.RAST.CDS.1931

Subsystem: Aminosugar metabolism